One subsystem of Model Exported from COBRA Toolbox (CarolinSchulte/bacteroid-metabolism), a genome-scale metabolic model of an organism or community that the file does not name: 17 reactions and 10 genes.

1. leucine aminotransferase, EC 2.6.1.6
   2-Oxoglutarate + L-Leucine <=> L-Glutamate + 4MOP  (cytosol_0)
   Genes: RL_RS06915 or RL_RS16495
   Note: IlvE and IlvE1 identified in bacteroid proteome

2. valine aminotransferase, EC 2.6.1.6
   2-Oxoglutarate + L-Valine <=> L-Glutamate + 3-Methyl-2-oxobutanoate  (cytosol_0)
   Genes: RL_RS06915 or RL_RS16495
   Note: IlvE and IlvE1 identified in bacteroid proteome

3. isoleucine aminotransferase, EC 2.6.1.42
   2-Oxoglutarate + L-Isoleucine <=> L-Glutamate + 3MOP  (cytosol_0)
   Genes: RL_RS06915 or RL_RS16495
   Note: IlvE and IlvE1 identified in bacteroid proteome

4. 2-isopropylmalate synthase, EC 2.3.3.13
   H2O + Acetyl-CoA + 3-Methyl-2-oxobutanoate => CoA + H+ + 2-Isopropylmalate  (cytosol_0)
   Genes: RL_RS18090
   Note: LeuA1 identified in bacteroid proteome

5. 2-isopropylmalate isomerase, EC 4.2.1.33
   2-Isopropylmalate <=> H2O + 2-Isopropylmaleate  (cytosol_0)
   Genes: RL_RS23465 or RL_RS24210
   Note: Both proteins identified in bacteroid proteome

6. 3-Isopropylmalate hydro-lyase, EC 4.2.1.33
   3-Isopropylmalate <=> H2O + 2-Isopropylmaleate  (cytosol_0)
   Genes: RL_RS23465 or RL_RS24210
   Note: Both proteins identified in bacteroid proteome

7. 2,3-Dihydroxy-3-methylbutanoate hydro-lyase, EC 4.2.1.9
   2,3-Dihydroxy-isovalerate => H2O + 3-Methyl-2-oxobutanoate  (cytosol_0)
   Genes: RL_RS09390
   Note: IlvD1 identified in bacteroid proteome

8. acetolactate methylmutase, EC 5.4.99.3
   ALCTT <=> 2-Oxo-3-hydroxyisovalerate  (cytosol_0)
   Genes: RL_RS16515
   Note: IlvC identified in bacteroid proteome

9. (R)-2-3-dihydroxy-3-methylbutanoate oxidoreductase, EC 1.1.1.86
   NADP + 2,3-Dihydroxy-isovalerate <=> NADPH + H+ + 2-Oxo-3-hydroxyisovalerate  (cytosol_0)
   Genes: RL_RS16515
   Note: IlvC identified in bacteroid proteome

10. 3-isopropylmalate dehydrogenase, EC 1.1.1.85
   NAD + 3-Isopropylmalate <=> NADH + H+ + 2-isopropyl-3-oxosuccinate  (cytosol_0)
   Genes: RL_RS24220
   Note: LeuB identified in bacteroid proteome

11. 2-Oxo-4-methyl-3-carboxypentanoate decarboxylation, EC 1.1.1.85
   H+ + 2-isopropyl-3-oxosuccinate => CO2 + 4MOP  (cytosol_0)
   Genes: none (spontaneous)

12. (S)-2-aceto-2-hydroxybutanoate reductoisomerase reaction 2, EC 1.1.1.86
   NADP + 2,3-Dihydroxy-3-methylvalerate <=> NADPH + H+ + (R)-3-Hydroxy-3-methyl-2-oxopentanoate  (cytosol_0)
   Genes: RL_RS16515
   Note: IlvC identified in bacteroid proteome

13. (S)-2-aceto-2-hydroxybutanoate reductoisomerase reaction 1, EC 1.1.1.86
   2-Aceto-2-hydroxybutanoate <=> (R)-3-Hydroxy-3-methyl-2-oxopentanoate  (cytosol_0)
   Genes: RL_RS16515
   Note: IlvC identified in bacteroid proteome

14. (R)-2-3-dihydroxy-3-methylpentanoate dehydratase, EC 4.2.1.9
   2,3-Dihydroxy-3-methylvalerate => H2O + 3MOP  (cytosol_0)
   Genes: RL_RS09390
   Note: IlvD1 identified in bacteroid proteome

15. acetolactone synthease - thiamine diphosphate acetaldehyde transferase, EC 2.2.1.6
   Pyruvate + TPP + H+ => CO2 + 2-Hydroxyethyl-ThPP  (cytosol_0)
   Genes: RL_RS16715 and RL_RS16710
   Note: IlvI and IlvH identified in bacteroid proteome; insertions in ilvH detrimental for bacteroids according to Wheatley et al. 2020

16. acetolactate synthase, EC 2.2.1.6
   TPP + ALCTT <=> Pyruvate + 2-Hydroxyethyl-ThPP  (cytosol_0)
   Genes: RL_RS16715 and RL_RS16710
   Note: IlvI and IlvH identified in bacteroid proteome

17. (S)-2-aceto-2-hydroxybutanoate synthase, EC 2.2.1.6
   2-Oxobutyrate + 2-Hydroxyethyl-ThPP <=> TPP + 2-Aceto-2-hydroxybutanoate  (cytosol_0)
   Genes: RL_RS16715 and RL_RS16710
   Note: IlvI and IlvH identified in bacteroid proteome

Subsystem: Valine, leucine, isoleucine metabolism